Cholinephosphotransferase 1 (gene CHPT1, UniProt Q8WUD6, HMDBP02855, locus 12q); also called AAPT1-like protein, Diacylglycerol cholinephosphotransferase 1, hCPT1 (part 12 of 12)

Organism: Homo sapiens

Associated metabolites
PC(TXB2/20:0); PC(TXB2/20:1(11Z)); PC(TXB2/20:2(11Z,14Z)); PC(TXB2/20:3(5Z,8Z,11Z)); PC(TXB2/20:3(8Z,11Z,14Z)); PC(TXB2/20:4(5Z,8Z,11Z,14Z)); PC(TXB2/20:4(8Z,11Z,14Z,17Z)); PC(TXB2/20:5(5Z,8Z,11Z,14Z,17Z)); PC(TXB2/22:0); PC(TXB2/22:1(13Z)); PC(TXB2/22:2(13Z,16Z)); PC(TXB2/22:3(10Z,13Z,16Z)); PC(TXB2/22:4(7Z,10Z,13Z,16Z)); PC(TXB2/22:5(4Z,7Z,10Z,13Z,16Z)); PC(TXB2/22:5(7Z,10Z,13Z,16Z,19Z)); PC(TXB2/22:6(4Z,7Z,10Z,13Z,16Z,19Z)); PC(TXB2/24:0); PC(TXB2/24:1(15Z)); PC(TXB2/2:0); PC(TXB2/DiMe(11,3)); PC(TXB2/DiMe(11,5)); PC(TXB2/DiMe(13,5)); PC(TXB2/DiMe(9,3)); PC(TXB2/DiMe(9,5)); PC(TXB2/P-16:0); PC(TXB2/P-18:0); PC(TXB2/P-18:1(11Z)); PC(TXB2/P-18:1(9Z))

Pathways
Ether lipid metabolism (map00565); Glycerophospholipid metabolism (map00564); Lamivudine Metabolism Pathway (SMP00649); phosphatidylcholine biosynthesis; Phospholipid Biosynthesis (SMP00025)

Gene Ontology
Biological process: regulation of cell growth; platelet activating factor biosynthetic process
Cellular component: integral to membrane; Golgi membrane
Component: membrane; cell part
Function: phosphotransferase activity, for other substituted phosphate groups; transferase activity, transferring phosphorus-containing groups; transferase activity; catalytic activity
Molecular function: metal ion binding; diacylglycerol binding; diacylglycerol cholinephosphotransferase activity
Process: metabolic process; organophosphate metabolic process; phospholipid metabolic process; phospholipid biosynthetic process

References
PMID 15489334, PMID 19413330, PMID 16303743, PMID 10893425, PMID 16292752, PMID 12359261, PMID 12221122